Cecum.out.p_ctg.gfa.seq.fa.len.linear.fa.bin.852 (ParkinsonLab/ChickenGIT_modeling): 1,3-propanediol biosynthesis (engineered)
Organism: an organism or community that the file does not name
5 reactions and 3 genes.

1. D-glucose-6-phosphate aldose-ketose-isomerase, EC 5.3.1.9
   D-glucose-6-phosphate <=> D-fructose-6-phosphate  (cytosol)
   Genes: sequence_2_287094_285955 or sequence_5_150114_148786

2. beta-D-Glucose 6-phosphate ketol-isomerase, EC 5.3.1.9
   beta-D-Glucose 6-phosphate <=> D-fructose-6-phosphate  (cytosol)
   Genes: sequence_2_287094_285955 or sequence_5_150114_148786

3. sn-Glycerol-3-phosphate:NAD+ 2-oxidoreductase, EC 1.1.1.8
   H+ + NADH + Glycerone-phosphate => NAD + Glycerol-3-phosphate  (cytosol)
   Genes: sequence_2_646364_647365

4. alpha-D-Glucose 6-phosphate ketol-isomerase, EC 5.3.1.9
   D-glucose-6-phosphate <=> beta-D-Glucose 6-phosphate  (cytosol)
   Genes: sequence_2_287094_285955 or sequence_5_150114_148786

5. alpha-D-Glucose 6-phosphate ketol-isomerase, EC 5.3.1.9
   6-O-phosphonato-alpha-D-glucopyranose <=> 6-O-phosphonato-beta-D-fructofuranose  (cytosol)
   Genes: sequence_2_287094_285955 or sequence_5_150114_148786

Genes: sequence_2_287094_285955, sequence_5_150114_148786, sequence_2_646364_647365